AGORA2 Escherichia coli 2866750: Plant polysaccharide degradation
Organism: Escherichia coli 2866750
6 reactions and 5 genes.

1. UDP-apiose:apigenin 7-O-beta-D-glucoside 2-O-beta-D-apiofuranosyltransferase (ABGAFT)
   Apigenin 7-O-beta-D-glucoside + UDP-apiose <=> Apigenin 7-O-[beta-D-apiosyl-(1->2)-beta-D-glucoside] + H+ + UDP  (cytosol)
   Genes: EC2866750_RS02110

2. ATP:L-arabinose 1-phosphotransferase (ARABPT)
   L-arabinose + ATP <=> ADP + beta-L-Arabinose 1-phosphate  (cytosol)
   Genes: WP_000144035.1 or EC2866750_RS22325

3. a-galactosidase (melibiose) (GALS3), EC 3.2.1.22
   H2O + Melibiose => D-Galactose + D-glucose  (cytosol)
   Genes: EC2866750_RS23430

4. a-galactosidase (stachyose) (STYSGH), EC 3.2.1.22
   H2O + Stachyose <=> D-Galactose + Raffinose  (cytosol)
   Genes: EC2866750_RS23430

5. Raffinose galactohydrolase (RAFGH), EC 3.2.1.22
   H2O + Raffinose => D-Galactose + Sucrose  (cytosol)
   Genes: EC2866750_RS23430

6. sucrose hydrolyzing enzyme (SUCR), EC 3.2.1.26
   H2O + Sucrose => D-Fructose + D-glucose  (cytosol)
   Genes: EC2866750_RS13250

Genes: EC2866750_RS02110, WP_000144035.1, EC2866750_RS22325, EC2866750_RS23430, EC2866750_RS13250